AGORA2 Fusobacterium ulcerans ATCC 49185: Exchange/demand reaction
Organism: Fusobacterium ulcerans ATCC 49185
172 reactions and 112 genes.

1. Demand for ATP, Cytosolic (DM_atp_c_)
   ATP + H2O -> ADP + H+ + phosphate  (cytosol)

2. DNA replication (dreplication)
   -> DNA replication  (cytosol)
   Genes: 469617.3.peg.1357 or 469617.3.peg.1531 or 469617.3.peg.1567 or 469617.3.peg.1647 or 469617.3.peg.1753 or 469617.3.peg.1818 or 469617.3.peg.1854 or 469617.3.peg.1998 or 469617.3.peg.2005 or 469617.3.peg.21 or (469617.3.peg.2206 and 469617.3.peg.2207) or (469617.3.peg.2689 and 469617.3.peg.2693 and 469617.3.peg.2694) or 469617.3.peg.3081 or 469617.3.peg.312 or 469617.3.peg.3141 or 469617.3.peg.3194 or 469617.3.peg.40 or 469617.3.peg.657 or 469617.3.peg.978 or 469617.3.peg.986

3. Protein biosynthesis (pbiosynthesis)
   -> Protein biosynthesis  (cytosol)
   Genes: (469617.3.peg.1074 and 469617.3.peg.1137 and 469617.3.peg.1154 and 469617.3.peg.1156 and 469617.3.peg.1252 and 469617.3.peg.1313 and 469617.3.peg.1322 and 469617.3.peg.1401 and 469617.3.peg.1406 and 469617.3.peg.1407 and 469617.3.peg.1489 and 469617.3.peg.1490 and 469617.3.peg.1491 and 469617.3.peg.1749 and 469617.3.peg.1750 and 469617.3.peg.1751 and 469617.3.peg.1937 and 469617.3.peg.2298 and 469617.3.peg.2302 and 469617.3.peg.2303 and 469617.3.peg.2304 and 469617.3.peg.2381 and 469617.3.peg.2382 and 469617.3.peg.2473 and 469617.3.peg.2475 and 469617.3.peg.257 and 469617.3.peg.2688 and 469617.3.peg.2697 and 469617.3.peg.2698 and 469617.3.peg.2752 and 469617.3.peg.2958 and 469617.3.peg.2963 and 469617.3.peg.3050 and 469617.3.peg.3066 and 469617.3.peg.3067 and 469617.3.peg.3073 and 469617.3.peg.3078 and 469617.3.peg.3092 and 469617.3.peg.3093 and 469617.3.peg.3094 and 469617.3.peg.3095 and 469617.3.peg.3096 and 469617.3.peg.3097 and 469617.3.peg.3098 and 469617.3.peg.3099 and 469617.3.peg.3100 and 469617.3.peg.3101 and 469617.3.peg.3102 and 469617.3.peg.3103 and 469617.3.peg.3104 and 469617.3.peg.3105 and 469617.3.peg.3106 and 469617.3.peg.3107 and 469617.3.peg.3108 and 469617.3.peg.3109 and 469617.3.peg.3110 and 469617.3.peg.3111 and 469617.3.peg.3112 and 469617.3.peg.3121 and 469617.3.peg.3122 and 469617.3.peg.3123 and 469617.3.peg.3124 and 469617.3.peg.3126 and 469617.3.peg.3130 and 469617.3.peg.345 and 469617.3.peg.501 and 469617.3.peg.511 and 469617.3.peg.69 and 469617.3.peg.716 and 469617.3.peg.717 and 469617.3.peg.781 and 469617.3.peg.819 and 469617.3.peg.828 and 469617.3.peg.833 and 469617.3.peg.988) or (469617.3.peg.1074 and 469617.3.peg.1154 and 469617.3.peg.1156 and 469617.3.peg.1252 and 469617.3.peg.1313 and 469617.3.peg.1322 and 469617.3.peg.1401 and 469617.3.peg.1404 and 469617.3.peg.1406 and 469617.3.peg.1407 and 469617.3.peg.1489 and 469617.3.peg.1490 and 469617.3.peg.1491 and 469617.3.peg.1749 and 469617.3.peg.1750 and 469617.3.peg.1751 and 469617.3.peg.1937 and 469617.3.peg.2298 and 469617.3.peg.2302 and 469617.3.peg.2303 and 469617.3.peg.2304 and 469617.3.peg.2381 and 469617.3.peg.2382 and 469617.3.peg.2473 and 469617.3.peg.2475 and 469617.3.peg.257 and 469617.3.peg.2688 and 469617.3.peg.2697 and 469617.3.peg.2698 and 469617.3.peg.2752 and 469617.3.peg.2958 and 469617.3.peg.2963 and 469617.3.peg.3050 and 469617.3.peg.3066 and 469617.3.peg.3067 and 469617.3.peg.3073 and 469617.3.peg.3078 and 469617.3.peg.3092 and 469617.3.peg.3093 and 469617.3.peg.3094 and 469617.3.peg.3095 and 469617.3.peg.3096 and 469617.3.peg.3097 and 469617.3.peg.3098 and 469617.3.peg.3099 and 469617.3.peg.3100 and 469617.3.peg.3101 and 469617.3.peg.3102 and 469617.3.peg.3103 and 469617.3.peg.3104 and 469617.3.peg.3105 and 469617.3.peg.3106 and 469617.3.peg.3107 and 469617.3.peg.3108 and 469617.3.peg.3109 and 469617.3.peg.3110 and 469617.3.peg.3111 and 469617.3.peg.3112 and 469617.3.peg.3121 and 469617.3.peg.3122 and 469617.3.peg.3123 and 469617.3.peg.3124 and 469617.3.peg.3126 and 469617.3.peg.3130 and 469617.3.peg.345 and 469617.3.peg.501 and 469617.3.peg.511 and 469617.3.peg.69 and 469617.3.peg.716 and 469617.3.peg.717 and 469617.3.peg.781 and 469617.3.peg.819 and 469617.3.peg.828 and 469617.3.peg.833 and 469617.3.peg.988)

4. RNA transcription (rtranscription)
   -> RNA transcription  (cytosol)
   Genes: (469617.3.peg.1258 and 469617.3.peg.1482 and 469617.3.peg.1528 and 469617.3.peg.2305 and 469617.3.peg.2306 and 469617.3.peg.2511 and 469617.3.peg.268 and 469617.3.peg.2687 and 469617.3.peg.3125 and 469617.3.peg.375) or (469617.3.peg.1258 and 469617.3.peg.1482 and 469617.3.peg.1528 and 469617.3.peg.2305 and 469617.3.peg.2306 and 469617.3.peg.268 and 469617.3.peg.2687 and 469617.3.peg.3125 and 469617.3.peg.3142 and 469617.3.peg.3143 and 469617.3.peg.375) or (469617.3.peg.1258 and 469617.3.peg.1482 and 469617.3.peg.1528 and 469617.3.peg.2305 and 469617.3.peg.2306 and 469617.3.peg.268 and 469617.3.peg.2687 and 469617.3.peg.3125 and 469617.3.peg.375 and 469617.3.peg.977)

Boundary reactions, cytosol, leaves the system: 4-Hydroxy-benzyl alcohol; S-Adenosyl-4-methylthio-2-oxobutanoate; Hydroquinone; Sodium; Biotin; cardiolipin (tetratetradecanoyl, n-C14:0); cardiolipin (tetrahexadecanoyl, n-C16:0); cardiolipin (tetraoctadecanoyl, n-C18:0); cardiolipin (14-methyl-pentadecanoyl, iso-C16); 5-Deoxyadenosine; KDO(2)-lipid IV(A) with laurate; [ThiS protein].

Boundary reactions, extracellular space, both ways: 1,5-Diaminopentane; 2-Dehydro-3-deoxy-D-gluconate; 4-Aminobutanoate; 4-Amino-5-hydroxymethyl-2-methylpyrimidine; 5-Fluorouracil; 7-Aminoclonazepam; chenodeoxycholate; L-cysteate(1-); Acetate; Acetoacetate; Acetaldehyde; N-acetyl-D-glucosamine; Adenosylcobalamin; D-alanine; L-alanine; L-alanyl-L-aspartate; L-alanyl-L-glutamine; L-alanyl-L-glutamate; L-alanylglycine; L-alanyl-L-histidine; L-alanyl-L-leucine; L-alanyl-L-threonine; Allantoin; 7-Amino Nitrozepam; Arbutin; L-arginine; arsenite; arsenate; (R)-3-hydroxybutyrate; butanol; Butyrate; butanesulfonate; calcium(2+); Cob(I)alamin; Cob(II)alamin; Cadmium; cellobiose; L-cysteinylglycine; Chloramphenicol; Cholate; Citrate; Chloride; Carbon dioxide; Co2+; chromate; cytosine; Cu2+; Clonazepam; laurate; Gemcitabine; 2,2-Difluorodeoxyuridine; glycochenodeoxycholate; 2-deoxy-D-ribose; Ethanolamine; ethanesulfonate; Ethanol; 5-Fluorocytosine; Fe2+; Fe3+; Formate; D-Fructose; Fumarate; D-Galactose; galactitol; glycocholate; D-glucose; L-glutamate; Glycine; Glycyl-L-asparagine; Glycyl-L-aspartate; glycine betaine; Glycerol; Glycerol 3-phosphate; Gly-Cys; Glycyl-L-glutamine; Glycyl-L-glutamate; Glycylleucine; Glycyl-L-methionine; Glycylphenylalanine; Glycylproline; Glycyl-L-tyrosine; proton; Water; Hydrogen sulfide; hexanesulfonate; Hg2+; L-histidine; Hypoxanthine; L-isoleucine; Indole; Isethionic acid; potassium; D-lactate; L-lactate; L-leucine; L-lysine; L-malate; Maltose; Maltohexaose; maltotriose; D-Mannose; methanol; D-Methionine; L-methionine; L-methionyl-L-alanine; L-Methionine Sulfoxide; magnesium; Mn2+; 3-(n-Morpholino)Propanesulfonic Acid; methanesulfonate; Sodium; Nicotinate; Nitrosochloramphenicol; Ammonium; Nitrazepam, Benzalin, Neozepam; O2; Ornithine; Lead; p-Cresol; L-phenylalanine; hydrogenphosphate; Pimelate; (R)-Pantothenate; Propionate; L-proline; Putrescine; Pyridoxamine; Pyridoxal; Pyridoxine; Pyruvate; R406; R788 (Fostamatinib); D-ribose; Riboflavin; Salicin; L-serine; sulfate; Spermidine; Succinate; sulfoacetate; Taurine; taurocholate; taurochenodeoxycholate; Thiamin; L-threonine; L-tryptophan; tetradecanoate (n-C14:0); uracil; L-valine; Xanthine.

Boundary reactions, extracellular space, both ways: aldehydo-D-xylose; Zinc.

Boundary reactions, cytosol, both ways: Produced biomass; 5,6-Dimethylbenzimidazole; Sulfur; Thiocarboxy-[ThiS protein].

Genes: 469617.3.peg.1357, 469617.3.peg.1531, 469617.3.peg.1567, 469617.3.peg.1647, 469617.3.peg.1753, 469617.3.peg.1818, 469617.3.peg.1854, 469617.3.peg.1998, 469617.3.peg.2005, 469617.3.peg.21, 469617.3.peg.2206, 469617.3.peg.2207, 469617.3.peg.2689, 469617.3.peg.2693, 469617.3.peg.2694, 469617.3.peg.3081, 469617.3.peg.312, 469617.3.peg.3141, 469617.3.peg.3194, 469617.3.peg.40, 469617.3.peg.657, 469617.3.peg.978, 469617.3.peg.986, 469617.3.peg.1074, 469617.3.peg.1137, 469617.3.peg.1154, 469617.3.peg.1156, 469617.3.peg.1252, 469617.3.peg.1313, 469617.3.peg.1322, 469617.3.peg.1401, 469617.3.peg.1406, 469617.3.peg.1407, 469617.3.peg.1489, 469617.3.peg.1490, 469617.3.peg.1491, 469617.3.peg.1749, 469617.3.peg.1750, 469617.3.peg.1751, 469617.3.peg.1937, 469617.3.peg.2298, 469617.3.peg.2302, 469617.3.peg.2303, 469617.3.peg.2304, 469617.3.peg.2381, 469617.3.peg.2382, 469617.3.peg.2473, 469617.3.peg.2475, 469617.3.peg.257, 469617.3.peg.2688, 469617.3.peg.2697, 469617.3.peg.2698, 469617.3.peg.2752, 469617.3.peg.2958, 469617.3.peg.2963, 469617.3.peg.3050, 469617.3.peg.3066, 469617.3.peg.3067, 469617.3.peg.3073, 469617.3.peg.3078, 469617.3.peg.3092, 469617.3.peg.3093, 469617.3.peg.3094, 469617.3.peg.3095, 469617.3.peg.3096, 469617.3.peg.3097, 469617.3.peg.3098, 469617.3.peg.3099, 469617.3.peg.3100, 469617.3.peg.3101, 469617.3.peg.3102, 469617.3.peg.3103, 469617.3.peg.3104, 469617.3.peg.3105, 469617.3.peg.3106, 469617.3.peg.3107, 469617.3.peg.3108, 469617.3.peg.3109, 469617.3.peg.3110, 469617.3.peg.3111, 469617.3.peg.3112, 469617.3.peg.3121, 469617.3.peg.3122, 469617.3.peg.3123, 469617.3.peg.3124, 469617.3.peg.3126, 469617.3.peg.3130, 469617.3.peg.345, 469617.3.peg.501, 469617.3.peg.511, 469617.3.peg.69, 469617.3.peg.716, 469617.3.peg.717, 469617.3.peg.781, 469617.3.peg.819, 469617.3.peg.828, 469617.3.peg.833, 469617.3.peg.988, 469617.3.peg.1404, 469617.3.peg.1258, 469617.3.peg.1482, 469617.3.peg.1528, 469617.3.peg.2305, 469617.3.peg.2306, 469617.3.peg.2511, 469617.3.peg.268, 469617.3.peg.2687, 469617.3.peg.3125, 469617.3.peg.375, 469617.3.peg.3142, 469617.3.peg.3143, 469617.3.peg.977